# Galactose metabolism - Salmonella enterica subsp. enterica serovar Typhi P-stx-12
KEGG pathway sex00052
Organism: Salmonella enterica subsp. enterica serovar Typhi P-stx-12 (Prokaryotes > Bacteria > Enterobacteria > Salmonella)
Derived from the reference map by orthology, which does not show that the pathway is active here.
Only part of this genome's gene assignments is listed here.
Class: Metabolism > Carbohydrate metabolism

Galactose degradation, Leloir pathway, galactose => alpha-D-glucose-1P (module M00632, complete in this genome)
1) D-Galactose <=> alpha-D-Galactose (R10619, EC 5.1.3.3). Catalysed by aldose 1-epimerase: STBHUCCB_22400, STBHUCCB_37900.
2) alpha-D-Galactose => alpha-D-Galactose 1-phosphate. ATP + alpha-D-Galactose <=> ADP + alpha-D-Galactose 1-phosphate (R01092, EC 2.7.1.6). Catalysed by galactokinase: STBHUCCB_22390.
3) alpha-D-Galactose 1-phosphate + UDP-glucose <=> UDP-alpha-D-galactose + D-Glucose 1-phosphate. UDP-glucose + alpha-D-Galactose 1-phosphate <=> D-Glucose 1-phosphate + UDP-alpha-D-galactose (R00955, EC 2.7.7.12). Catalysed by UDPglucose--hexose-1-phosphate uridylyltransferase: STBHUCCB_22380.
4) UDP-alpha-D-galactose <=> UDP-glucose. UDP-glucose <=> UDP-alpha-D-galactose (R00291, EC 5.1.3.2). Catalysed by UDP-glucose 4-epimerase: STBHUCCB_22370.

Further reactions
UDP-alpha-D-galactose <=> UDP-alpha-D-galactofuranose (R00505, EC 5.4.99.9). Catalysed by UDP-galactopyranose mutase: STBHUCCB_22820.
D-Galactonate => 2-Dehydro-3-deoxy-D-galactonate. D-Galactonate <=> 2-Dehydro-3-deoxy-D-galactonate + H2O (R03033, EC 4.2.1.6). Catalysed by galactonate dehydratase: STBHUCCB_6320.
D-Tagatose <=> D-Tagatose 6-phosphate. ATP + D-Tagatose <=> ADP + D-Tagatose 6-phosphate (R02927, EC 2.7.1.101). Catalysed by tagatose kinase: STBHUCCB_33540.
D-Tagatose 6-phosphate <=> D-Tagatose 1,6-bisphosphate. D-Tagatose 6-phosphate + ATP <=> D-Tagatose 1,6-bisphosphate + ADP (R03236, EC 2.7.1.11). Catalysed by 6-phosphofructokinase 1: STBHUCCB_37400; 6-phosphofructokinase 2: STBHUCCB_12950.
D-Tagatose 1,6-bisphosphate <=> Glycerone phosphate + D-Glyceraldehyde 3-phosphate (R01069, EC 4.1.2.40). Catalysed by tagatose 1,6-diphosphate aldolase GatY/KbaY: STBHUCCB_33560.
D-Tagatose 6-phosphate <=> D-Tagatose 1,6-bisphosphate. CTP + D-Tagatose 6-phosphate <=> CDP + D-Tagatose 1,6-bisphosphate (R03237, EC 2.7.1.11). Catalysed by 6-phosphofructokinase 1: STBHUCCB_37400; 6-phosphofructokinase 2: STBHUCCB_12950.
D-Tagatose 6-phosphate <=> D-Tagatose 1,6-bisphosphate. UTP + D-Tagatose 6-phosphate <=> UDP + D-Tagatose 1,6-bisphosphate (R03238, EC 2.7.1.11). Catalysed by 6-phosphofructokinase 1: STBHUCCB_37400; 6-phosphofructokinase 2: STBHUCCB_12950.
D-Tagatose 6-phosphate <=> D-Tagatose 1,6-bisphosphate. ITP + D-Tagatose 6-phosphate <=> IDP + D-Tagatose 1,6-bisphosphate (R03239, EC 2.7.1.11). Catalysed by 6-phosphofructokinase 1: STBHUCCB_37400; 6-phosphofructokinase 2: STBHUCCB_12950.
Galactitol => Galactitol 1-phosphate. Galactitol + Protein N(pi)-phospho-L-histidine <=> Galactitol 1-phosphate + Protein histidine (R05570, EC 2.7.1.200). Catalysed by galactitol PTS system EIIA component: STBHUCCB_16230, STBHUCCB_33620, STBHUCCB_39340; galactitol PTS system EIIB component: STBHUCCB_16200, STBHUCCB_33630, STBHUCCB_39350; galactitol PTS system EIIC component: STBHUCCB_16210, STBHUCCB_33640, STBHUCCB_39360.
Galactitol 1-phosphate => D-Tagatose 6-phosphate. Galactitol 1-phosphate + NAD+ <=> D-Tagatose 6-phosphate + NADH + H+ (R05571, EC 1.1.1.251). Catalysed by galactitol-1-phosphate 5-dehydrogenase: STBHUCCB_33650.
D-Galactose <=> D-Tagatose (R13545, EC 5.3.1.4). Catalysed by L-arabinose isomerase: STBHUCCB_1190.
alpha-D-Glucose <=> alpha-D-Glucose 6-phosphate. ATP + alpha-D-Glucose <=> ADP + alpha-D-Glucose 6-phosphate (R01786, EC 2.7.1.2). Catalysed by glucokinase: STBHUCCB_4870.
alpha-D-Galactosyl-(1->3)-1D-myo-inositol <=> D-Galactose + myo-Inositol. alpha-D-Galactosyl-(1->3)-1D-myo-inositol + H2O <=> myo-Inositol + D-Galactose (R01194, EC 3.2.1.22). Catalysed by alpha-galactosidase: STBHUCCB_44470.
Raffinose => Sucrose. Raffinose + H2O <=> D-Galactose + Sucrose (R01103, EC 3.2.1.22). Catalysed by alpha-galactosidase: STBHUCCB_44470.
Sucrose => D-Glucose + D-Fructose. Sucrose + H2O <=> D-Fructose + D-Glucose (R00801, EC 3.2.1.20). Catalysed by alpha-glucosidase: STBHUCCB_26040.
Melibiose => D-Galactose + D-Glucose. Melibiose + H2O <=> D-Galactose + D-Glucose (R01101, EC 3.2.1.22). Catalysed by alpha-galactosidase: STBHUCCB_44470.
Stachyose => D-Galactose + Raffinose. Stachyose + H2O <=> Raffinose + D-Galactose (R03634, EC 3.2.1.22). Catalysed by alpha-galactosidase: STBHUCCB_44470.
D-Gal alpha 1->6D-Gal alpha 1->6D-Glucose => Melibiose + D-Galactose. D-Gal alpha 1->6D-Gal alpha 1->6D-Glucose + H2O <=> D-Galactose + Melibiose (R05549, EC 3.2.1.22). Catalysed by alpha-galactosidase: STBHUCCB_44470.
D-Glucose 1-phosphate <=> UDP-glucose. UTP + D-Glucose 1-phosphate <=> Diphosphate + UDP-glucose (R00289, EC 2.7.7.9). Catalysed by UTP--glucose-1-phosphate uridylyltransferase: STBHUCCB_17680, STBHUCCB_8260.
D-Glucose 1-phosphate <=> alpha-D-Glucose 6-phosphate (R00959, EC 5.4.2.2). Catalysed by phosphoglucomutase: STBHUCCB_23060.
3-beta-D-Galactosyl-sn-glycerol <=> Glycerol + D-Galactose. 3-beta-D-Galactosyl-sn-glycerol + H2O <=> D-Galactose + Glycerol (R01104, EC 3.2.1.22). Catalysed by alpha-galactosidase: STBHUCCB_44470.
Epimelibiose <=> D-Mannose + D-Galactose. Epimelibiose + H2O <=> D-Mannose + D-Galactose (R01329, EC 3.2.1.22). Catalysed by alpha-galactosidase: STBHUCCB_44470.
Melibiitol <=> D-Sorbitol + D-Galactose. Melibiitol + H2O <=> D-Sorbitol + D-Galactose (R02926, EC 3.2.1.22). Catalysed by alpha-galactosidase: STBHUCCB_44470.

Modules complete in this genome
Galactose degradation, Leloir pathway, galactose => alpha-D-glucose-1P (M00632)
UDP-Gal biosynthesis, Gal => UDP-Gal (M00554)
UDP-Galf biosynthesis, UDP-Glc => UDP-Galf (M01004)
